488.146 (emmamglass/PATHGENN): Propanoate metabolism
Organism: Neisseria mucosa
7 reactions and 9 genes.
The model file names no subsystems; reactions are grouped by the subsystem or pathway that their identifiers have in BiGG, VMH, KEGG or MetaCyc, so a group may be only a fragment of its pathway.
Identifiers like nsf:FAH66_02430 are KEGG genes, often of other species, which seem to stand in for this genome's matching genes.

reaction | equation | compartment | EC | gene rule | PMID
ATP:propanoate phosphotransferase | Propionate + ATP ⇌ Propionyl phosphate + ADP | cytosol | 2.7.2.1, 2.7.2.15 | nsf:FAH66_02430 or nsf:FAH66_03990 or achr:C2U31_11105 | -
PTAALT-RXN | Phosphate + Propionyl-CoA ⇌ CoA + Propionyl phosphate | cytosol | 2.3.1.-, 2.3.1.222, 2.3.1.8 | nsf:FAH66_01685 | -
2-Oxobutanoate formate lyase | CoA + 2-Oxobutyrate ⇌ Formate + Propionyl-CoA | cytosol | 2.3.1.-, 2.3.1.54 | nsf:FAH66_03375 | -
Propanoyl-Coa:Oxaloacetate C-Propanoyltransferase | Propionyl-CoA + H2O + Oxaloacetate → 2-Methylcitrate + CoA + H+ | cytosol | 2.3.3.5, 4.1.3.31 | nsf:FAH66_03975 | -
Propanoate:CoA ligase (ADP-forming) | Propionate + ATP + CoA ⇌ ADP + Phosphate + Propionyl-CoA | cytosol | 6.2.1.13 | pfu:PF0532 | -
2-Methylisocitrate Dehydratase | cis-2-Methylaconitate + H2O ⇌ Methylisocitrate | cytosol | 4.2.1.99 | nmj:NM96_01525 | -
(2S,3R)-3-Hydroxybutane-1,2,3-tricarboxylate pyruvate-lyase | Methylisocitrate ⇌ Pyruvate + Succinate | cytosol | 4.1.3.30 | nsf:FAH66_03970 | -

Genes: nsf:FAH66_02430, nsf:FAH66_03990, achr:C2U31_11105, nsf:FAH66_03975, nsf:FAH66_03375, nsf:FAH66_03970, nsf:FAH66_01685, nmj:NM96_01525, pfu:PF0532